# Metabolic pathways - Cicer arietinum (chickpea) (part 9 of 12)
KEGG pathway cam01100
Organism: Cicer arietinum (chickpea) (Eukaryotes > Plants > Eudicots > Pea family)
Derived from the reference map by orthology, which does not show that the pathway is active here.

## Further reactions
Phytyl diphosphate <=> Geranylgeranyl diphosphate. Geranylgeranyl diphosphate + 3 H+ + 3 NADPH <=> Phytyl diphosphate + 3 NADP+ (R02063, EC 1.3.1.83). Catalysed by geranylgeranyl diphosphate/geranylgeranyl-bacteriochlorophyllide a reductase: 101494746, 101504312.
1-(5'-Phosphoribosyl)-5-amino-4-imidazolecarboxamide <=> 5-Amino-4-imidazolecarboxyamide. 1-(5'-Phosphoribosyl)-5-amino-4-imidazolecarboxamide + Diphosphate <=> 5-Amino-4-imidazolecarboxyamide + 5-Phospho-alpha-D-ribose 1-diphosphate (R04378, EC 2.4.2.7). Catalysed by adenine phosphoribosyltransferase: 101496925, 101499678, 101501072, 101502360.
IMP <=> Hypoxanthine. IMP + Diphosphate <=> Hypoxanthine + 5-Phospho-alpha-D-ribose 1-diphosphate (R01132, EC 2.4.2.8). Catalysed by hypoxanthine phosphoribosyltransferase: 101506295.
Dimethylallyl diphosphate <=> tRNA containing 6-isopentenyladenosine. Dimethylallyl diphosphate + tRNA adenine <=> Diphosphate + tRNA containing 6-isopentenyladenosine (R01122, EC 2.5.1.75). Catalysed by tRNA dimethylallyltransferase: 101503126, 101507212.
Dimethylallyl diphosphate <=> Isopentenyladenosine-5'-triphosphate. Dimethylallyl diphosphate + ATP <=> Isopentenyladenosine-5'-triphosphate + Diphosphate (R08051, EC 2.5.1.112). Catalysed by adenylate dimethylallyltransferase (cytokinin synthase): 101496203, 101496908, 101499412, 101511214.
Isopentenyladenosine-5'-triphosphate <=> trans-Zeatin riboside triphosphate. Isopentenyladenosine-5'-triphosphate + [Reduced NADPH---hemoprotein reductase] + Oxygen <=> trans-Zeatin riboside triphosphate + [Oxidized NADPH---hemoprotein reductase] + H2O (R08053). Catalysed by cytokinin trans-hydroxylase: 101500158, 101508345.
3-Methyl-2-oxobutanoic acid <=> [Dihydrolipoyllysine-residue (2-methylpropanoyl)transferase] S-(2-methylpropanoyl)dihydrolipoyllysine. 3-Methyl-2-oxobutanoic acid + Enzyme N6-(lipoyl)lysine <=> [Dihydrolipoyllysine-residue (2-methylpropanoyl)transferase] S-(2-methylpropanoyl)dihydrolipoyllysine + CO2 (R01701, EC 1.2.4.4). Catalysed by 2-oxoisovalerate dehydrogenase E1 component subunit alpha: 101489436, 101510488; 2-oxoisovalerate dehydrogenase E1 component subunit beta: 101489657.
2-Oxobutanoate <=> 2-(alpha-Hydroxypropyl)thiamine diphosphate. 2-Oxobutanoate + Thiamin diphosphate <=> 2-(alpha-Hydroxypropyl)thiamine diphosphate + CO2 (R10996, EC 1.2.4.4). Catalysed by 2-oxoisovalerate dehydrogenase E1 component subunit alpha: 101489436, 101510488; 2-oxoisovalerate dehydrogenase E1 component subunit beta: 101489657.
2-(alpha-Hydroxypropyl)thiamine diphosphate <=> Enzyme N6-(S-propyldihydrolipoyl)lysine. 2-(alpha-Hydroxypropyl)thiamine diphosphate + Enzyme N6-(lipoyl)lysine <=> Enzyme N6-(S-propyldihydrolipoyl)lysine + Thiamin diphosphate (R10997, EC 1.2.4.4). Catalysed by 2-oxoisovalerate dehydrogenase E1 component subunit alpha: 101489436, 101510488; 2-oxoisovalerate dehydrogenase E1 component subunit beta: 101489657.
(S)-3-Methyl-2-oxopentanoic acid <=> [Dihydrolipoyllysine-residue (2-methylpropanoyl)transferase] S-(2-methylbutanoyl)dihydrolipoyllysine. (S)-3-Methyl-2-oxopentanoic acid + Enzyme N6-(lipoyl)lysine <=> [Dihydrolipoyllysine-residue (2-methylpropanoyl)transferase] S-(2-methylbutanoyl)dihydrolipoyllysine + CO2 (R04225, EC 1.2.4.4). Catalysed by 2-oxoisovalerate dehydrogenase E1 component subunit alpha: 101489436, 101510488; 2-oxoisovalerate dehydrogenase E1 component subunit beta: 101489657.
(S)-2-Methylbutanoyl-CoA <=> [Dihydrolipoyllysine-residue (2-methylpropanoyl)transferase] S-(2-methylbutanoyl)dihydrolipoyllysine. (S)-2-Methylbutanoyl-CoA + Enzyme N6-(dihydrolipoyl)lysine <=> CoA + [Dihydrolipoyllysine-residue (2-methylpropanoyl)transferase] S-(2-methylbutanoyl)dihydrolipoyllysine (R03174, EC 2.3.1.168). Catalysed by 2-oxoisovalerate dehydrogenase E2 component (dihydrolipoyl transacylase): 101490976.
alpha-D-Glucose <=> D-Fructose (R00878, EC 5.3.1.5). Catalysed by xylose isomerase: 101511586.
D-Fructose <=> D-Fructose 6-phosphate. ATP + D-Fructose <=> ADP + D-Fructose 6-phosphate (R00760, EC 2.7.1.1, 2.7.1.4). Catalysed by hexokinase: 101489163, 101489792, 101494379, 101494846, 101500811, 101513398; fructokinase: 101488297, 101495617, 101496851, 101498777, 101505970, 101507630.
D-Fructose 1-phosphate <=> Glycerone phosphate. D-Fructose 1-phosphate <=> Glycerone phosphate + D-Glyceraldehyde (R02568, EC 4.1.2.13). Catalysed by fructose-bisphosphate aldolase, class I: 101494431, aldolase, 101497227, 101499242, ALDC, 101503614, 101514784.
alpha-D-Glucose <=> beta-D-Glucose (R01602, EC 5.1.3.3). Catalysed by aldose 1-epimerase: 101489028, 101493281, 101514398.
beta-D-Glucose <=> beta-D-Glucose 6-phosphate. ATP + beta-D-Glucose <=> ADP + beta-D-Glucose 6-phosphate (R01600, EC 2.7.1.1). Catalysed by hexokinase: 101489163, 101489792, 101494379, 101494846, 101500811, 101513398.
CTP <=> CMP. CTP + H2O <=> CMP + Diphosphate (R00515, EC 3.6.1.9). Catalysed by ectonucleotide pyrophosphatase/phosphodiesterase family member 1/3: 101507998, 105852243.
CMP <=> Cytidine. CMP + H2O <=> Cytidine + Orthophosphate (R00511, EC 3.1.3.5, 3.1.3.91). Catalysed by 5'/3'-nucleotidase: 101488224, 101493738, 101511091; 7-methylguanosine nucleotidase: 101488855.
Cytidine <=> Uridine. Cytidine + H2O <=> Uridine + Ammonia (R01878, EC 3.5.4.5). Catalysed by cytidine deaminase: 101499905, 101507042.
Uridine <=> Uracil. Uridine + H2O <=> Uracil + D-Ribose (R01080, EC 3.2.2.3). Catalysed by uridine nucleosidase: 101503167, 101515014.
Malonate <=> Malonyl-CoA. ATP + Malonate + CoA <=> AMP + Diphosphate + Malonyl-CoA (R12300, EC 6.2.1.76, 6.2.1.-). Catalysed by malonyl-CoA/methylmalonyl-CoA synthetase: 101497000, 101510623.
Uracil <=> Pseudouridine 5'-phosphate. Uracil + D-Ribose 5-phosphate <=> Pseudouridine 5'-phosphate + H2O (R01055, EC 4.2.1.70). Catalysed by pseudouridylate synthase: 101502447.
CMP <=> Cytidine. ATP + Cytidine <=> ADP + CMP (R00513, EC 2.7.1.48). Catalysed by uridine kinase: 101489181, 101489842, 101494124, 101498486, 101501006, 101502926, 101506685, 101509670.
CMP <=> Cytidine. UTP + Cytidine <=> UDP + CMP (R00516). Catalysed by uridine kinase: 101489181, 101489842, 101494124, 101498486, 101501006, 101502926, 101506685, 101509670.
CMP <=> Cytidine. GTP + Cytidine <=> GDP + CMP (R00517, EC 2.7.1.48). Catalysed by uridine kinase: 101489181, 101489842, 101494124, 101498486, 101501006, 101502926, 101506685, 101509670.
CMP <=> Cytidine. dATP + Cytidine <=> dADP + CMP (R01548). Catalysed by uridine kinase: 101489181, 101489842, 101494124, 101498486, 101501006, 101502926, 101506685, 101509670.
CMP <=> Cytidine. dGTP + Cytidine <=> dGDP + CMP (R02091). Catalysed by uridine kinase: 101489181, 101489842, 101494124, 101498486, 101501006, 101502926, 101506685, 101509670.
CMP <=> Cytidine. dCTP + Cytidine <=> dCDP + CMP (R02371). Catalysed by uridine kinase: 101489181, 101489842, 101494124, 101498486, 101501006, 101502926, 101506685, 101509670.
CMP <=> Cytidine. dUTP + Cytidine <=> dUDP + CMP (R02372). Catalysed by uridine kinase: 101489181, 101489842, 101494124, 101498486, 101501006, 101502926, 101506685, 101509670.
CTP <=> CDP. CTP + H2O <=> CDP + Orthophosphate (R00569, EC 3.6.1.5). Catalysed by apyrase: 101497346; apyrase: 101494121, 101498578, 101499461.
CDP <=> CMP. ATP + CMP <=> ADP + CDP (R00512, EC 2.7.4.14). Catalysed by UMP-CMP kinase: 101489623, 101502164, 101513002.
CDP <=> CMP. CDP + H2O <=> CMP + Orthophosphate (R00514, EC 3.6.1.5). Catalysed by apyrase: 101497346; apyrase: 101494121, 101498578, 101499461.
dCTP <=> dCMP. dCTP + H2O <=> dCMP + Diphosphate (R01668, EC 3.6.1.12). Catalysed by dCTP diphosphatase: 101508420.
UTP <=> UDP. UTP + H2O <=> UDP + Orthophosphate (R00159, EC 3.6.1.5). Catalysed by apyrase: 101497346; apyrase: 101494121, 101498578, 101499461.
dUDP <=> dUMP. ATP + dUMP <=> ADP + dUDP (R02098, EC 2.7.4.9). Catalysed by dTMP kinase: 101513637.
dUMP <=> dCMP. dCMP + H2O <=> dUMP + Ammonia (R01663, EC 3.5.4.12). Catalysed by dCMP deaminase: 101512298.
Cadaverine <=> 5-Aminopentanal. Cadaverine + H2O + Oxygen <=> 5-Aminopentanal + Ammonia + Hydrogen peroxide (R06740, EC 1.4.3.21). Catalysed by primary-amine oxidase: 101491487, 101491799, 101494680, 101494998, 101507021, 101507416, 101511923, 101512543.
(S)-2,3,4,5-Tetrahydropyridine-2-carboxylate <=> L-Pipecolate. L-Pipecolate + Oxygen <=> (S)-2,3,4,5-Tetrahydropyridine-2-carboxylate + Hydrogen peroxide (R02204, EC 1.5.3.7). Catalysed by sarcosine oxidase / L-pipecolate oxidase: 101493753, 101494074.
L-Serine <=> D-Serine (R00589, EC 5.1.1.18). Catalysed by serine racemase: 101488331.
L-Serine <=> 5,10-Methylenetetrahydromethanopterin. L-Serine + 5,6,7,8-Tetrahydromethanopterin <=> 5,10-Methylenetetrahydromethanopterin + Glycine + H2O (R09099, EC 2.1.2.1). Catalysed by glycine hydroxymethyltransferase: 101491885, 101493761, 101497644, 101505991, 101507995, 101510206, 101512432, 101514249.
Chitin <=> N-Acetyl-D-glucosamine. Chitin + H2O <=> N-Acetyl-D-glucosamine + Chitin (R01206, EC 3.2.1.14). Catalysed by chitinase: 101495610, 101495915, chitinase (101499789), chitinase (101501002), chitinase (101501606), CHITINASE (101502863), 101503186, 101503505, 101505007, 101512905, 101513860, chitinase (105851081), chitinase (105852061); basic endochitinase B: 101511073, 101513497.
Chitin <=> Chitobiose. Chitin + H2O <=> Chitobiose + Chitin (R02334, EC 3.2.1.14). Catalysed by chitinase: 101495610, 101495915, chitinase, CHITINASE, 101503186, 101503505, 101505007, 101512905, 101513860; basic endochitinase B: 101511073, 101513497.
Chitobiose <=> N-Acetyl-D-glucosamine. Chitobiose + H2O <=> 2 N-Acetyl-D-glucosamine (R00022, EC 3.2.1.52). Catalysed by hexosaminidase: 101494320, 101495656, 101508517.
Uroporphyrinogen I <=> Coproporphyrinogen I. Uroporphyrinogen I <=> Coproporphyrinogen I + 4 CO2 (R04972, EC 4.1.1.37). Catalysed by uroporphyrinogen decarboxylase: 101490067, 101496596.
Protoporphyrin <=> Magnesium protoporphyrin. ATP + Protoporphyrin + Magnesium cation + H2O <=> ADP + Orthophosphate + Magnesium protoporphyrin + 2 H+ (R03877, EC 6.6.1.1). Catalysed by magnesium chelatase subunit H: 101510886; magnesium chelatase subunit D: 101492208; magnesium chelatase subunit I: 101494512, 101500023.
Magnesium protoporphyrin <=> Magnesium protoporphyrin monomethyl ester. S-Adenosyl-L-methionine + Magnesium protoporphyrin <=> S-Adenosyl-L-homocysteine + Magnesium protoporphyrin monomethyl ester (R04237, EC 2.1.1.11). Catalysed by magnesium-protoporphyrin O-methyltransferase: 101499084.
Links NADPH + Magnesium protoporphyrin monomethyl ester and NADP+ + Divinylprotochlorophyllide. Magnesium protoporphyrin monomethyl ester + 3 NADPH + 3 H+ + 3 Oxygen <=> Divinylprotochlorophyllide + 3 NADP+ + 5 H2O (R10068, EC 1.14.13.81). Catalysed by magnesium-protoporphyrin IX monomethyl ester (oxidative) cyclase: 101494559.
Protochlorophyllide <=> Chlorophyllide. Chlorophyllide + NADP+ <=> Protochlorophyllide + NADPH + H+ (R03845, EC 1.3.1.33). Catalysed by protochlorophyllide reductase: 101508167.
Chlorophyllide <=> Chlorophyll a. Chlorophyll a + H2O <=> Chlorophyllide + Phytol (R05618, EC 3.1.1.14). Catalysed by chlorophyllase: 101490133.
Chlorophyllide <=> Chlorophyll a. Chlorophyllide + Phytyl diphosphate <=> Chlorophyll a + Diphosphate (R06284, EC 2.5.1.62). Catalysed by chlorophyll/bacteriochlorophyll a synthase: 101495080.
Chlorophyllide <=> 7(1)-Hydroxychlorophyllide a. Chlorophyllide + Oxygen + NADPH + H+ <=> 7(1)-Hydroxychlorophyllide a + H2O + NADP+ (R08203, EC 1.14.13.122). Catalysed by chlorophyllide a oxygenase: 101515232.
7(1)-Hydroxychlorophyllide a <=> Chlorophyllide b. 7(1)-Hydroxychlorophyllide a + Oxygen + NADPH + H+ <=> Chlorophyllide b + 2 H2O + NADP+ (R08204, EC 1.14.13.122). Catalysed by chlorophyllide a oxygenase: 101515232.
7(1)-Hydroxychlorophyllide a <=> Chlorophyllide b. 7(1)-Hydroxychlorophyllide a + NAD+ <=> Chlorophyllide b + NADH + H+ (R08914, EC 1.1.1.294). Catalysed by chlorophyll(ide) b reductase: 101491095, 101491424.
7(1)-Hydroxychlorophyllide a <=> Chlorophyllide b. 7(1)-Hydroxychlorophyllide a + NADP+ <=> Chlorophyllide b + NADPH + H+ (R08915, EC 1.1.1.294). Catalysed by chlorophyll(ide) b reductase: 101491095, 101491424.
Divinylprotochlorophyllide <=> Protochlorophyllide. Divinylprotochlorophyllide + NADPH + H+ <=> Protochlorophyllide + NADP+ (R06896, EC 1.3.1.75). Catalysed by divinyl chlorophyllide a 8-vinyl-reductase: 101497324.
Heme <=> Heme O. Heme + H2O + trans,trans-Farnesyl diphosphate <=> Heme O + Diphosphate (R07411, EC 2.5.1.141). Catalysed by heme o synthase: 101511427.
Heme O <=> Heme A. Heme O + H2O + 2 Acceptor <=> Heme A + 2 Reduced acceptor (R07412, EC 1.17.99.9). Catalysed by heme a synthase: 101495733.
Heme <=> Biliverdin. Heme + 6 Reduced ferredoxin + 3 Oxygen + 6 H+ <=> Biliverdin + Fe2+ + CO + 6 Oxidized ferredoxin + 3 H2O (R11579, EC 1.14.15.20). Catalysed by heme oxygenase (biliverdin-producing, ferredoxin): 101488729, 101492506.
L-Proline <=> Hydroxyproline. L-Proline + 2-Oxoglutarate + Oxygen <=> Hydroxyproline + Succinate + CO2 (R01252, EC 1.14.11.2). Catalysed by prolyl 4-hydroxylase: 101488382, 101496423, 101500815, 101501139, 101502651, 101503898, 101504842, 101505164, 101510244, 101511375, 101512678.
Hydroxyproline <=> L-1-Pyrroline-3-hydroxy-5-carboxylate. Hydroxyproline + NAD+ <=> L-1-Pyrroline-3-hydroxy-5-carboxylate + NADH + H+ (R03291, EC 1.5.1.2). Catalysed by pyrroline-5-carboxylate reductase: 101508633.
Hydroxyproline <=> L-1-Pyrroline-3-hydroxy-5-carboxylate. Hydroxyproline + NADP+ <=> L-1-Pyrroline-3-hydroxy-5-carboxylate + NADPH + H+ (R03293, EC 1.5.1.2). Catalysed by pyrroline-5-carboxylate reductase: 101508633.
alpha-D-Ribose 1-phosphate <=> D-Ribose 5-phosphate (R01057, EC 5.4.2.2). Catalysed by phosphoglucomutase: 101490273, 101501824.
UMP <=> UTP. UTP + H2O <=> UMP + Diphosphate (R00662, EC 3.6.1.9). Catalysed by ectonucleotide pyrophosphatase/phosphodiesterase family member 1/3: 101507998, 105852243.
UMP <=> Uridine. UMP + H2O <=> Uridine + Orthophosphate (R00963, EC 3.1.3.5). Catalysed by 5'/3'-nucleotidase: 101488224, 101493738, 101511091.
UMP <=> Uracil. UMP + Diphosphate <=> Uracil + 5-Phospho-alpha-D-ribose 1-diphosphate (R00966, EC 2.4.2.9). Catalysed by uracil phosphoribosyltransferase: 101513082.
UMP <=> Uridine. UTP + Uridine <=> UDP + UMP (R00967). Catalysed by uridine kinase: 101489181, 101489842, 101494124, 101498486, 101501006, 101502926, 101506685, 101509670.
UMP <=> Uridine. GTP + Uridine <=> GDP + UMP (R00968, EC 2.7.1.48). Catalysed by uridine kinase: 101489181, 101489842, 101494124, 101498486, 101501006, 101502926, 101506685, 101509670.
UMP <=> Uridine. ITP + Uridine <=> IDP + UMP (R00970). Catalysed by uridine kinase: 101489181, 101489842, 101494124, 101498486, 101501006, 101502926, 101506685, 101509670.
UMP <=> Uridine. dGTP + Uridine <=> dGDP + UMP (R01880). Catalysed by uridine kinase: 101489181, 101489842, 101494124, 101498486, 101501006, 101502926, 101506685, 101509670.
UMP <=> Uridine. dTTP + Uridine <=> dTDP + UMP (R02097). Catalysed by uridine kinase: 101489181, 101489842, 101494124, 101498486, 101501006, 101502926, 101506685, 101509670.
UMP <=> Uridine. dCTP + Uridine <=> dCDP + UMP (R02327). Catalysed by uridine kinase: 101489181, 101489842, 101494124, 101498486, 101501006, 101502926, 101506685, 101509670.
UMP <=> Uridine. dUTP + Uridine <=> dUDP + UMP (R02332). Catalysed by uridine kinase: 101489181, 101489842, 101494124, 101498486, 101501006, 101502926, 101506685, 101509670.
Riboflavin <=> FMN. FMN + H2O <=> Riboflavin + Orthophosphate (R00548, EC 3.1.3.102, 3.1.3.2). Catalysed by tartrate-resistant acid phosphatase type 5: 101488540, 101488773, 101493165, 101508310, PAP7 (101515785); FMN hydrolase / 5-amino-6-(5-phospho-D-ribitylamino)uracil phosphatase: 101503272; riboflavin kinase / FMN hydrolase: 101501728, 101507425.
FAD <=> FMN. FAD + H2O <=> AMP + FMN (R00160, EC 3.6.1.18, 3.6.1.9). Catalysed by ectonucleotide pyrophosphatase/phosphodiesterase family member 1/3: 101507998, 105852243; ADP-ribose/FAD diphosphatase: 101510027.
Thiamin diphosphate <=> Thiamin monophosphate. Thiamin diphosphate + H2O <=> Thiamin monophosphate + Orthophosphate (R00615, EC 3.6.1.15, 3.6.1.-). Catalysed by nucleoside-triphosphatase: 101498470; ribosome biogenesis GTPase / thiamine phosphate phosphatase: 101511351.
Thiamin diphosphate <=> Thiamin triphosphate. Thiamin diphosphate + ADP <=> Thiamin triphosphate + AMP (R11319, EC 2.7.4.3). Catalysed by adenylate kinase: 101490478, 101491838, 101496370, 101509210, 101510129, 101513480.
1-Phosphatidyl-D-myo-inositol <=> Inositol 1-phosphate. 1-Phosphatidyl-D-myo-inositol + H2O <=> Inositol 1-phosphate + 1,2-Diacyl-sn-glycerol (R03332, EC 3.1.4.11, 3.1.4.3). Catalysed by phospholipase C: 101493529, 101499462, 101506101; phosphatidylinositol phospholipase C, delta: 101499071, 101499385, 101502612, 101502929, 101503581, 101504327, 101504660.
Inositol 1-phosphate <=> myo-Inositol. Inositol 1-phosphate + H2O <=> myo-Inositol + Orthophosphate (R01185, EC 3.1.3.25). Catalysed by myo-inositol-1(or 4)-monophosphatase: 101498330; inositol-phosphate phosphatase / L-galactose 1-phosphate phosphatase: 101496687; inositol-phosphate phosphatase / L-galactose 1-phosphate phosphatase / histidinol-phosphatase: 101502853.
myo-Inositol + CDP-diacylglycerol <=> 1-Phosphatidyl-D-myo-inositol. CDP-diacylglycerol + myo-Inositol <=> CMP + 1-Phosphatidyl-D-myo-inositol (R01802, EC 2.7.8.11). Catalysed by CDP-diacylglycerol--inositol 3-phosphatidyltransferase: 101509970.
1-Phosphatidyl-D-myo-inositol <=> 1-Phosphatidyl-1D-myo-inositol 3-phosphate. ATP + 1-Phosphatidyl-D-myo-inositol <=> ADP + 1-Phosphatidyl-1D-myo-inositol 3-phosphate (R03362, EC 2.7.1.137). Catalysed by phosphatidylinositol 3-kinase: 101495936.
1-Phosphatidyl-D-myo-inositol <=> 1-Phosphatidyl-1D-myo-inositol 3-phosphate. 1-Phosphatidyl-1D-myo-inositol 3-phosphate + H2O <=> 1-Phosphatidyl-D-myo-inositol + Orthophosphate (R03363, EC 3.1.3.67). Catalysed by phosphatidylinositol-3,4,5-trisphosphate 3-phosphatase and dual-specificity protein phosphatase PTEN: 101488625, 101498569, 101508186.
1-Phosphatidyl-D-myo-inositol <=> 1-Phosphatidyl-1D-myo-inositol 4-phosphate. 1-Phosphatidyl-1D-myo-inositol 4-phosphate + H2O <=> 1-Phosphatidyl-D-myo-inositol + Orthophosphate (R11680, EC 3.1.3.-). Catalysed by phosphatidylinositol 4-phosphatase: 101495298, 101514988.
(GlcN)1 (Ino(acyl)-P)1 (Man)4 (EtN)1 (P)1 <=> (GlcN)1 (Ino(acyl)-P)1 (Man)4 (EtN)2 (P)2. Phosphatidylethanolamine + G00140 <=> 1,2-Diacyl-sn-glycerol + G00141 (R05923, EC 2.7.-.-). Catalysed by GPI ethanolamine phosphate transferase 2/3 subunit F: 101490773, 101502249; GPI ethanolamine phosphate transferase 3 subunit O: 101503986.
(GlcN)1 (Ino(acyl)-P)1 (Man)4 (EtN)2 (P)2 <=> (GlcN)1 (Ino(acyl)-P)1 (Man)4 (EtN)3 (P)3. Phosphatidylethanolamine + G00141 <=> 1,2-Diacyl-sn-glycerol + G00151 (R05924, EC 2.7.-.-). Catalysed by GPI ethanolamine phosphate transferase 2/3 subunit F: 101490773, 101502249; ethanolamine phosphate transferase 2 subunit G: 101499636.
Menaquinone <=> Menaquinol. Menaquinone + H+ + NADH <=> Menaquinol + NAD+ (R02964, EC 1.6.5.2). Catalysed by NAD(P)H dehydrogenase (quinone): 101489655, 101489981, 101492053, 101492797, 101494103, 101497679, 101498862.
2-Polyprenyl-6-methoxyphenol <=> 2-Polyprenyl-6-methoxy-1,4-benzoquinone. 2-Polyprenyl-6-methoxyphenol + Oxygen <=> 2-Polyprenyl-6-methoxy-1,4-benzoquinone + H2O (R08773, EC 1.14.13.-). Catalysed by 4-hydroxy-3-polyprenylbenzoate 5-hydroxylase / 2-methoxy-6-polyprenylphenol 4-hydroxylase: 101509373.
2-Polyprenyl-6-methoxy-1,4-benzoquinone <=> 2-Polyprenyl-3-methyl-6-methoxy-1,4-benzoquinone. 2-Polyprenyl-6-methoxy-1,4-benzoquinone + S-Adenosyl-L-methionine <=> 2-Polyprenyl-3-methyl-6-methoxy-1,4-benzoquinone + S-Adenosyl-L-homocysteine (R08774). Catalysed by 2-methoxy-6-polyprenyl-1,4-benzoquinol methylase: 101499517.
L-Homocysteine <=> L-Methionine. S-Methyl-L-methionine + L-Homocysteine <=> 2 L-Methionine (R11063, EC 2.1.1.10). Catalysed by homocysteine S-methyltransferase: 101508323, 101508973, 101513890.
UDP-N-acetylmuramoyl-L-alanyl-D-glutamyl-6-carboxy-L-lysyl-D-alanyl-D-alanine <=> Undecaprenyl-diphospho-N-acetylmuramoyl-L-alanyl-D-glutamyl-meso-2,6-diaminopimeloyl-D-alanyl-D-alanine. UDP-N-acetylmuramoyl-L-alanyl-D-glutamyl-6-carboxy-L-lysyl-D-alanyl-D-alanine + di-trans,poly-cis-Undecaprenyl phosphate <=> UMP + Undecaprenyl-diphospho-N-acetylmuramoyl-L-alanyl-D-glutamyl-meso-2,6-diaminopimeloyl-D-alanyl-D-alanine (R05630, EC 2.7.8.13). Catalysed by phospho-N-acetylmuramoyl-pentapeptide-transferase: 101489121.
UDP-glucose <=> D-Glucose 1-phosphate. UDP-glucose + H2O <=> UMP + D-Glucose 1-phosphate (R00287, EC 3.6.1.9). Catalysed by ectonucleotide pyrophosphatase/phosphodiesterase family member 1/3: 101507998, 105852243.
Sucrose <=> D-Glucose + D-Fructose. Sucrose + H2O <=> D-Fructose + D-Glucose (R00801, EC 3.2.1.20, 3.2.1.26). Catalysed by alpha-glucosidase: 101508066; beta-fructofuranosidase: 101489501, 101490153, 101495725, 101496188, 101497282, 101504789, 101506637, 101512259, 101513089.
alpha,alpha-Trehalose <=> D-Glucose. alpha,alpha-Trehalose + H2O <=> 2 D-Glucose (R00010, EC 3.2.1.28). Catalysed by alpha,alpha-trehalase: 101511356.
UDP-glucose <=> Sucrose. UDP-glucose + D-Fructose <=> UDP + Sucrose (R00806, EC 2.4.1.13). Catalysed by sucrose synthase: 101490898, 101491581, 101494314, 101509229, 101511421, 101514095, 101514674.
UDP-glucose <=> alpha,alpha'-Trehalose 6-phosphate. UDP-glucose + alpha-D-Glucose 6-phosphate <=> UDP + alpha,alpha'-Trehalose 6-phosphate (R02737, EC 2.4.1.15). Catalysed by trehalose 6-phosphate synthase/phosphatase: 101489971, 101492749, 101494953, 101499806, 101502983, 101507748, 101508553, 101510529, 101511455, 101513046.
alpha,alpha'-Trehalose 6-phosphate <=> alpha,alpha-Trehalose. alpha,alpha'-Trehalose 6-phosphate + H2O <=> alpha,alpha-Trehalose + Orthophosphate (R02778, EC 3.1.3.12). Catalysed by trehalose 6-phosphate phosphatase: 101497870, 101499987, 101500454, 101503089, 101506623, 101508011, 101508225, 101514591, 101514657; trehalose 6-phosphate synthase/phosphatase: 101489971, 101492749, 101494953, 101499806, 101502983, 101507748, 101508553, 101510529, 101511455, 101513046.
Cellobiose <=> D-Glucose. Cellobiose + H2O <=> 2 D-Glucose (R00306, EC 3.2.1.21). Catalysed by beta-glucosidase: 101488394, 101488720, 101490630, 101491385, 101491699, 101492014, 101492350, 101492683, 101497475, 101500576, 101501237, 101501627, Bglc-2, 101503713, 101503882, 101506028, 101506664, 101507775, 101509435, 101511695, 101512862, 101513528, 101514443, 101514769, 101515176, 101515322, 105851087; beta-glucosidase: 101494644, 101495037, 101507341, 101507649, 101510720, 101513999, 101514797, 113785395; beta-glucosidase: 101490358, 101492242, 101501316, 101510414.
Cellulose <=> Cellodextrin. Cellulose + H2O <=> Cellulose + Cellodextrin (R11307, EC 3.2.1.4). Catalysed by endoglucanase: 101489352, 101492774, 101495231, 101495455, 101496338, 101496378, 101497416, 101499388, 101500768, 101500876, 101503965, 101505115, 101505439, 101505775, 101508047, 101510949, 101512720, 101515001.
Cellodextrin <=> Cellobiose. Cellodextrin + (n-2) H2O <=> (n-2) D-Glucose + Cellobiose (R02887, EC 3.2.1.21). Catalysed by beta-glucosidase: 101488394, 101488720, 101490630, 101491385, 101491699, 101492014, 101492350, 101492683, 101497475, 101500576, 101501237, 101501627, Bglc-2, 101503713, 101503882, 101506028, 101506664, 101507775, 101509435, 101511695, 101512862, 101513528, 101514443, 101514769, 101515176, 101515322, 105851087; beta-glucosidase: 101494644, 101495037, 101507341, 101507649, 101510720, 101513999, 101514797, 113785395; beta-glucosidase: 101490358, 101492242, 101501316, 101510414.
Cellodextrin <=> Cellobiose (R11308, EC 3.2.1.4). Catalysed by endoglucanase: 101489352, 101492774, 101495231, 101495455, 101496338, 101496378, 101497416, 101499388, 101500768, 101500876, 101503965, 101505115, 101505439, 101505775, 101508047, 101510949, 101512720, 101515001.
1,3-beta-D-Glucan <=> D-Glucose. 1,3-beta-D-Glucan + H2O <=> D-Glucose + 1,3-beta-D-Glucan (R00308, EC 3.2.1.39). Catalysed by glucan endo-1,3-beta-glucosidase 1/2/3: 101491566, 101497452, 101499127, glucanase (101499703), 101501193, glucanase (101505471); glucan endo-1,3-beta-glucosidase 4: 101507103, 101507827; glucan endo-1,3-beta-glucosidase 5/6: 101496323.
beta-D-Glucoside <=> D-Glucose. beta-D-Glucoside + H2O <=> D-Glucose + ROH (R03527, EC 3.2.1.21). Catalysed by beta-glucosidase: 101488394, 101488720, 101490630, 101491385, 101491699, 101492014, 101492350, 101492683, 101497475, 101500576, 101501237, 101501627, Bglc-2, 101503713, 101503882, 101506028, 101506664, 101507775, 101509435, 101511695, 101512862, 101513528, 101514443, 101514769, 101515176, 101515322, 105851087; beta-glucosidase: 101494644, 101495037, 101507341, 101507649, 101510720, 101513999, 101514797, 113785395; beta-glucosidase: 101490358, 101492242, 101501316, 101510414.
UDP-glucuronate <=> UDP-apiose. UDP-glucuronate <=> UDP-apiose + CO2 (R01386). Catalysed by UDP-apiose/xylose synthase: 101500026, 101512560.
D-Glucuronolactone <=> D-Glucarate. D-Glucuronolactone + NAD+ + 2 H2O <=> D-Glucarate + NADH + H+ (R02957, EC 1.2.1.3). Catalysed by aldehyde dehydrogenase (NAD+): 101490532, 101491914, 101492709, 101497113, 101505038, 101510937, 101511680, 101511819, 101515558; aldehyde dehydrogenase family 7 member A1: 101513733.
(GlcNAc)3 (LFuc)1 (Man)3 (Asn)1 <=> (GlcNAc)3 (LFuc)2 (Man)3. GDP-L-fucose + G10770 <=> GDP + G05477 (R11318, EC 2.4.1.214). Catalysed by glycoprotein 3-alpha-L-fucosyltransferase: 101502044.
(GlcNAc)4 (Man)3 (Asn)1 <=> (GlcNAc)4 (Man)3 (Xyl)1 (Asn)1. UDP-D-xylose + G00015 <=> UDP + G00179 (R06016, EC 2.4.2.38). Catalysed by glycoprotein 2-beta-D-xylosyltransferase: 101507410.
(GlcNAc)4 (Man)3 (Xyl)1 (Asn)1 <=> (GlcNAc)4 (LFuc)1 (Man)3 (Xyl)1 (Asn)1. GDP-L-fucose + G00179 <=> GDP + G13056 (R09318, EC 2.4.1.214). Catalysed by glycoprotein 3-alpha-L-fucosyltransferase: 101502044.
Indole-3-acetaldehyde <=> Indole-3-acetate. Indole-3-acetaldehyde + NAD+ + H2O <=> Indole-3-acetate + NADH + H+ (R02678, EC 1.2.1.3). Catalysed by aldehyde dehydrogenase (NAD+): 101490532, 101491914, 101492709, 101497113, 101505038, 101510937, 101511680, 101511819, 101515558; aldehyde dehydrogenase family 7 member A1: 101513733.
Indolepyruvate <=> Indole-3-acetate. Indolepyruvate + NADPH + H+ + Oxygen <=> Indole-3-acetate + NADP+ + H2O + CO2 (R10181, EC 1.14.13.168). Catalysed by indole-3-pyruvate monooxygenase: 101489587, 101493227, 101496943, 101497273, 101501498, 101502571, 101504495, 101507290, 101508678, 101508848, 101510028.
(Indol-3-yl)acetamide <=> Indole-3-acetate. (Indol-3-yl)acetamide + H2O <=> Indole-3-acetate + Ammonia (R03096, EC 3.5.1.4). Catalysed by amidase: 101501513, 101505532, 101505579.
Indolylmethylthiohydroximate <=> Indolylmethyl-desulfoglucosinolate. Indolylmethylthiohydroximate + UDP-glucose <=> Indolylmethyl-desulfoglucosinolate + UDP (R08164, EC 2.4.1.195). Catalysed by N-hydroxythioamide S-beta-glucosyltransferase: 101500102.
L-Tryptophan <=> Indolepyruvate. L-Tryptophan + Pyruvate <=> Indolepyruvate + L-Alanine (R10180, EC 2.6.1.99). Catalysed by L-tryptophan---pyruvate aminotransferase: 101489241, 101508125, 101514153.
3,4-Dihydroxy-L-phenylalanine <=> L-Tyrosine. Oxygen + 2 L-Tyrosine <=> 2 3,4-Dihydroxy-L-phenylalanine (R00031, EC 1.10.3.1). Catalysed by polyphenol oxidase: 101512236.
3,4-Dihydroxy-L-phenylalanine <=> Dopaquinone. Oxygen + 2 3,4-Dihydroxy-L-phenylalanine <=> 2 Dopaquinone + 2 H2O (R00045, EC 1.10.3.1). Catalysed by polyphenol oxidase: 101512236.
3-Hydroxyanthranilate <=> Cinnavalininate. 2 3-Hydroxyanthranilate + 4 Oxygen <=> Cinnavalininate + 2 Superoxide + 2 Hydrogen peroxide + 2 H+ (R02670, EC 1.11.1.6). Catalysed by catalase: catalase.
Nicotinate D-ribonucleotide <=> Nicotinate. Nicotinate D-ribonucleotide + Diphosphate + ADP + Orthophosphate <=> Nicotinate + 5-Phospho-alpha-D-ribose 1-diphosphate + ATP + H2O + H+ (R01724, EC 6.3.4.21). Catalysed by nicotinate phosphoribosyltransferase: 101489041, 101500792.
Nicotinate D-ribonucleotide <=> Deamino-NAD+. Deamino-NAD+ + H2O <=> AMP + Nicotinate D-ribonucleotide (R03004, EC 3.6.1.22, 3.6.1.9). Catalysed by ectonucleotide pyrophosphatase/phosphodiesterase family member 1/3: 101507998, 105852243; NAD+ diphosphatase: 101498115.
Nicotinate D-ribonucleotide <=> Nicotinate D-ribonucleoside. Nicotinate D-ribonucleotide + H2O <=> Nicotinate D-ribonucleoside + Orthophosphate (R03346, EC 3.1.3.5, 3.1.3.-). Catalysed by 5'/3'-nucleotidase: 101488224, 101493738, 101511091; pyrimidine and pyridine-specific 5'-nucleotidase: 101511221.
Nicotinate D-ribonucleoside <=> Nicotinate. Nicotinate D-ribonucleoside + H2O <=> Nicotinate + D-Ribose (R10046, EC 3.2.2.3). Catalysed by uridine nucleosidase: 101503167, 101515014.
NAD+ <=> NADP+. ATP + NAD+ <=> ADP + NADP+ (R00104, EC 2.7.1.23). Catalysed by NAD+ kinase: 101492431, 101501191, 101504091, 101511279.
NAD+ <=> Nicotinamide. NAD+ + Histone N6-acetyl-L-lysine + H2O <=> Nicotinamide + Histone-L-lysine + O-Acetyl-ADP-ribose + H+ (R10633, EC 2.3.1.286). Catalysed by NAD-dependent protein deacetylase/lipoamidase sirtuin 4: 101496778; NAD-dependent protein deacetylase sirtuin 6: 101496418.
NAD+ <=> Nicotinamide. NAD+ + Protein N6-acetyl-L-lysine + H2O <=> Nicotinamide + Protein lysine + O-Acetyl-ADP-ribose + H+ (R10634, EC 2.3.1.286). Catalysed by NAD-dependent protein deacetylase/lipoamidase sirtuin 4: 101496778; NAD-dependent protein deacetylase sirtuin 6: 101496418.
dGDP <=> dGTP. dGTP + Pyruvate <=> dGDP + Phosphoenolpyruvate (R01858, EC 2.7.1.40). Catalysed by pyruvate kinase: 101488733, 101489730, 101496170, 101498888, 101501339, 101503841, 101509391, 101509508, 101509608, 101511963, 101512229, 101512861.
dGDP <=> dGMP. ATP + dGMP <=> ADP + dGDP (R02090, EC 2.7.4.8). Catalysed by guanylate kinase: 101495522, 101513521, 101514436.
dCDP <=> dCMP. ATP + dCMP <=> ADP + dCDP (R01665, EC 2.7.4.14). Catalysed by UMP-CMP kinase: 101489623, 101502164, 101513002.
dCDP <=> dCMP. dCDP + H2O <=> dCMP + Orthophosphate (R01667, EC 3.6.1.12). Catalysed by dCTP diphosphatase: 101508420.
Links Enzyme N6-(lipoyl)lysine + 4-Methyl-2-oxopentanoate and [Dihydrolipoyllysine-residue (2-methylpropanoyl)transferase] S-(3-methylbutanoyl)dihydrolipoyllysine. 4-Methyl-2-oxopentanoate + Enzyme N6-(lipoyl)lysine <=> [Dihydrolipoyllysine-residue (2-methylpropanoyl)transferase] S-(3-methylbutanoyl)dihydrolipoyllysine + CO2 (R01702, EC 1.2.4.4). Catalysed by 2-oxoisovalerate dehydrogenase E1 component subunit alpha: 101489436, 101510488; 2-oxoisovalerate dehydrogenase E1 component subunit beta: 101489657.
